Pathway: Pathogenic Escherichia coli infection - Klebsiella pneumoniae subsp. pneumoniae MGH 78578 (serotype K52)
KEGG pathway kpn05130
Organism: Klebsiella pneumoniae subsp. pneumoniae MGH 78578 (serotype K52) (Prokaryotes > Bacteria > Enterobacteria > Klebsiella)
Projected from a reference pathway through KEGG orthologs, so not all of it need apply to this organism.
Class: Human Diseases > Infectious disease: bacterial

[Genes]
gapA (KPN_01197): glyceraldehyde-3-phosphate dehydrogenase [K00134; EC 1.2.1.12]
gapA (KPN_01502): glyceraldehyde-3-phosphate dehydrogenase [K00134; EC 1.2.1.12]
KPN_01710: glyceraldehyde-3-phosphate dehydrogenase [K00134; EC 1.2.1.12]
